# Degradation of aromatic compounds - Brucella melitensis bv. 3 Ether
KEGG pathway bmee01220
Organism: Brucella melitensis bv. 3 Ether (Prokaryotes > Bacteria > Alphaproteobacteria > Brucella)
Projected from a reference pathway through KEGG orthologs, so not all of it need apply to this organism.
Class: Pathway map

Microorganisms are known to be capable of degrading diverse chemical substances including man-made chemicals in the environment that are mostly aromatic compounds. This diagram illustrates combination patterns of reaction modules for biodegradation of aromatic compounds, consisting of three main types of ring dihydroxylation modules, followed by meta- or ortho-cleavage modules, together with an optional preprocessing module for converting methyl group to carboxyl group on the aromatic ring.

Reactions:
* Catechol => 2-Hydroxymuconate semialdehyde. Catechol + Oxygen <=> 2-Hydroxymuconate semialdehyde (R00816, EC 1.13.11.2). Catalysed by catechol 2,3-dioxygenase: DK62_563.
* 4-Methylcatechol => 2-Hydroxy-5-methyl-cis,cis-muconic semialdehyde. 4-Methylcatechol + Oxygen <=> 2-Hydroxy-5-methyl-cis,cis-muconic semialdehyde (R05295, EC 1.13.11.2). Catalysed by catechol 2,3-dioxygenase: DK62_563.
* trans-Cinnamate => cis-3-(3-Carboxyethenyl)-3,5-cyclohexadiene-1,2-diol. trans-Cinnamate + Oxygen + NADH + H+ <=> cis-3-(3-Carboxyethenyl)-3,5-cyclohexadiene-1,2-diol + NAD+ (R06783, EC 1.14.12.19). Catalysed by 3-phenylpropionate/trans-cinnamate dioxygenase ferredoxin reductase component: thcD (DK62_2713).
* 2-Hydroxy-5-carboxymethylmuconate semialdehyde => 5-Carboxymethyl-2-hydroxymuconate. 2-Hydroxy-5-carboxymethylmuconate semialdehyde + NAD+ + H2O <=> 5-Carboxymethyl-2-hydroxymuconate + NADH + H+ (R04418, EC 1.2.1.60). Catalysed by 5-carboxymethyl-2-hydroxymuconic-semialdehyde dehydrogenase: hpaE (DK62_2289).
* 5-Carboxymethyl-2-hydroxymuconate <=> 5-Carboxy-2-oxohept-3-enedioate (R04379, EC 5.3.3.10). Catalysed by 5-carboxymethyl-2-hydroxymuconate isomerase: DK62_2288.
* 2-Oxo-2,3-dihydrofuran-5-acetate => 3-Oxoadipate. 2-Oxo-2,3-dihydrofuran-5-acetate + H2O <=> 3-Oxoadipate (R02991, EC 3.1.1.24). Catalysed by 3-oxoadipate enol-lactonase: pcaD (DK62_2790).
* 3,4-Dihydroxybenzoate => 3-Carboxy-cis,cis-muconate. 3,4-Dihydroxybenzoate + Oxygen <=> 3-Carboxy-cis,cis-muconate (R01631, EC 1.13.11.3). Catalysed by protocatechuate 3,4-dioxygenase, alpha subunit: pcaG (DK62_2787); protocatechuate 3,4-dioxygenase, beta subunit: pcaH (DK62_2788).
* 3-Carboxy-cis,cis-muconate => 2-Carboxy-2,5-dihydro-5-oxofuran-2-acetate. 2-Carboxy-2,5-dihydro-5-oxofuran-2-acetate <=> 3-Carboxy-cis,cis-muconate (R03307, EC 5.5.1.2). Catalysed by 3-carboxy-cis,cis-muconate cycloisomerase: pcaB (DK62_2786).
* 2-Carboxy-2,5-dihydro-5-oxofuran-2-acetate => 2-Oxo-2,3-dihydrofuran-5-acetate. 2-Carboxy-2,5-dihydro-5-oxofuran-2-acetate <=> 2-Oxo-2,3-dihydrofuran-5-acetate + CO2 (R03470, EC 4.1.1.44). Catalysed by 4-carboxymuconolactone decarboxylase: pcaC (DK62_2789).
* 4-Hydroxybenzoate => 3,4-Dihydroxybenzoate. 4-Hydroxybenzoate + Oxygen + NADPH + H+ <=> 3,4-Dihydroxybenzoate + NADP+ + H2O (R01298, EC 1.14.13.2). Catalysed by p-hydroxybenzoate 3-monooxygenase: pobA (DK62_2792).
* 2,3-Dihydroxytoluene => 2-Hydroxy-6-keto-2,4-heptadienoate. 2,3-Dihydroxytoluene + Oxygen <=> 2-Hydroxy-6-keto-2,4-heptadienoate (R04089, EC 1.13.11.2). Catalysed by catechol 2,3-dioxygenase: DK62_563.
* Phenol => 4-Hydroxybenzoate. 4-Hydroxybenzoate <=> Phenol + CO2 (R01238, EC 4.1.1.61). Catalysed by flavin prenyltransferase: DK62_3108.
* 3-Vinylcatechol => 2-Hydroxy-6-oxoocta-2,4,7-trienoate. 3-Vinylcatechol + Oxygen <=> 2-Hydroxy-6-oxoocta-2,4,7-trienoate (R05404, EC 1.13.11.2). Catalysed by catechol 2,3-dioxygenase: DK62_563.
* Phenylpropanoate => cis-3-(Carboxy-ethyl)-3,5-cyclo-hexadiene-1,2-diol. Phenylpropanoate + Oxygen + NADH + H+ <=> cis-3-(Carboxy-ethyl)-3,5-cyclo-hexadiene-1,2-diol + NAD+ (R06782, EC 1.14.12.19). Catalysed by 3-phenylpropionate/trans-cinnamate dioxygenase ferredoxin reductase component: thcD.
* 1-Hydroxymethylnaphthalene => 1-Naphthaldehyde. 1-Hydroxymethylnaphthalene + NAD+ <=> 1-Naphthaldehyde + NADH + H+ (R06917, EC 1.1.1.1). Catalysed by S-(hydroxymethyl)glutathione dehydrogenase / alcohol dehydrogenase: DK62_1280; alcohol dehydrogenase, propanol-preferring: DK62_1212, DK62_363.
* (2-Naphthyl)methanol => 2-Naphthaldehyde. (2-Naphthyl)methanol + NAD+ <=> 2-Naphthaldehyde + NADH + H+ (R06927, EC 1.1.1.1). Catalysed by S-(hydroxymethyl)glutathione dehydrogenase / alcohol dehydrogenase: DK62_1280; alcohol dehydrogenase, propanol-preferring: DK62_1212, DK62_363.
